ADN salvage in Arabidopsis thaliana
Subsystem of Arnold2014_M_Cntl (HAHerrmann/FluxSamplingCol0Fum2), a genome-scale metabolic model of Arabidopsis thaliana. It holds 4 reactions and 10 genes.

- Adenosine + ATP → ADP + Adenosine 5-phosphate + H+, proton in the cytosol. ADN kinase (EC 2.7.1.20), encoded by ADK1 or ADK2.
- H2O, water + Adenosine → Ribose + H+, proton + Adenine in the cytosol. ADN nucleosidase (EC 3.2.2.7), encoded by URH1.
- Adenine + 5-Phosphoribosyl 1-pyrophosphate → Diphosphate, Pyrophosphate + Adenosine 5-phosphate in the cytosol. AD PRPP-transferase (EC 2.4.2.7), encoded by 2*(APT4 or APT5 or APT3 or APT1 or APT2).
- Ribose + ATP → H+, proton + Ribose 5-phosphate + ADP in the chloroplast. Ribokinase (EC 2.7.1.15), encoded by AT1G17160.

Genes: ADK1, ADK2, URH1, 2*, APT4, APT5, APT3, APT1, APT2, AT1G17160